Tetrahydrobiopterin metabolism in an organism or community that the file does not name
Subsystem of Shewanella_sp_A9_bc55_testmultiplegenomes (TheMEMOLab/SalmonMicrobialGenomeAtlas_SMGA), a genome-scale metabolic model of an organism or community that the file does not name. It holds 4 reactions and 5 genes.

1. GTP Cyclohydrolase I (GTPCI), EC 3.5.4.16
   GTP + Water => 7,8-dihydroneopterin 3-triphosphate(4-) + Formate + proton  (cytosol)
   Genes: Shewanella_sp._A9_bc55__testmultiplegenomes.RAST.CDS.2692 or Shewanella_sp._A9_bc55__testmultiplegenomes.RAST.CDS.2915 or Shewanella_sp._A9_bc55__testmultiplegenomes.RAST.CDS.2914

2. Tetrahydrobiopterin-4A-Carbinolamine Dehydratase (THBPT4ACAMDASE)
   4a-hydroxytetrahydrobiopterin => 6,7-dihydrobiopterin + Water  (cytosol)
   Genes: Shewanella_sp._A9_bc55__testmultiplegenomes.RAST.CDS.4657

3. 6, 7-Dihydropteridine Reductase (DHPR), EC 1.5.1.34
   6,7-dihydrobiopterin + proton + Nicotinamide adenine dinucleotide - reduced => Nicotinamide adenine dinucleotide + 5,6,7,8-tetrahydrobiopterin  (cytosol)
   Genes: Shewanella_sp._A9_bc55__testmultiplegenomes.RAST.CDS.1763

4. NADPH:6, 7-Dihydropteridine Oxidoreductase Ec:1.5.1.34 (r0398)
   6,7-dihydrobiopterin + proton + Nicotinamide adenine dinucleotide phosphate - reduced => Nicotinamide adenine dinucleotide phosphate + 5,6,7,8-tetrahydrobiopterin  (cytosol)
   Genes: Shewanella_sp._A9_bc55__testmultiplegenomes.RAST.CDS.1763

Genes: Shewanella_sp._A9_bc55__testmultiplegenomes.RAST.CDS.1763, Shewanella_sp._A9_bc55__testmultiplegenomes.RAST.CDS.2692, Shewanella_sp._A9_bc55__testmultiplegenomes.RAST.CDS.2915, Shewanella_sp._A9_bc55__testmultiplegenomes.RAST.CDS.2914, Shewanella_sp._A9_bc55__testmultiplegenomes.RAST.CDS.4657